Pentose phosphate pathway in an organism or community that the file does not name
Subsystem of S70_minglc_871_04-11-2021 (andreas-wagner-uzh/community-assembly-2022), a genome-scale metabolic model of an organism or community that the file does not name. It holds 6 reactions.
The model file names no subsystems; reactions are grouped by the subsystem or pathway that their identifiers have in BiGG, VMH, KEGG or MetaCyc, so a group may be only a fragment of its pathway.

reaction | equation | compartment | EC | gene rule | PMID
2-dehydro-3-deoxy-D-gluconate-6-phosphate | 2ddg6p ⇌ Pyruvate + Glyceraldehyde3-phosphate | cytosol | - | - | -
2-dehydro-3-deoxy-D-gluconate D-glyceraldehyde-lyase (pyruvate-forming) | 2ddglcn ⇌ Pyruvate + glyald | cytosol | - | - | -
2-Deoxy-D-ribose-5-phosphate acetaldehyde-lyase | deoxyribose-5-phosphate ⇌ Acetaldehyde + Glyceraldehyde3-phosphate | cytosol | - | - | -
Sedoheptulose-7-phosphate:D-glyceraldehyde-3-phosphate | Glyceraldehyde3-phosphate + s7p → ribose-5-phosphate + D-Xylulose5-phosphate | cytosol | - | - | -
D-Xylulose 5-phosphate D-glyceraldehyde-3-phosphate-lyase | Phosphate + D-Xylulose5-phosphate → H2O + Glyceraldehyde3-phosphate + actp | cytosol | - | - | -
beta-D-Glucose:NAD+ 1-oxoreductase | NAD + beta-D-Glucose ⇌ NADH + H+ + Gluconolactone | cytosol | - | - | -